Fatty acid elongation in Acholeplasma brassicae
Subsystem of KBase model GCF_000967915.1, a genome-scale metabolic model of Acholeplasma brassicae. It holds 6 reactions and 1 gene.
The model file names no subsystems; reactions are grouped by the subsystem or pathway that their identifiers have in BiGG, VMH, KEGG or MetaCyc, so a group may be only a fragment of its pathway.

reaction | equation | compartment | EC | gene rule | PMID
Hexanoyl-CoA:acetyl-CoA C-acyltransferase | Acetyl-CoA + Hexanoyl-CoA ⇌ CoA + 3-Oxooctanoyl-CoA | cytosol | 2.3.1.16 | BN853_RS04750 | -
Octanoyl-CoA:acetyl-CoA C-acyltransferase | Acetyl-CoA + Octanoyl-CoA ⇌ CoA + 3-Oxodecanoyl-CoA | cytosol | 2.3.1.16 | BN853_RS04750 | -
myristoyl-CoA:acetylCoA C-myristoyltransferase | Acetyl-CoA + Myristoyl-CoA ⇌ CoA + 3-Oxopalmitoyl-CoA | cytosol | 2.3.1.155, 2.3.1.16 | BN853_RS04750 | -
Decanoyl-CoA:acetyl-CoA C-acyltransferase | Acetyl-CoA + Decanoyl-CoA ⇌ CoA + 3-Oxododecanoyl-CoA | cytosol | 2.3.1.16 | BN853_RS04750 | -
butanoyl-CoA:acetyl-CoA C-butanoyltransferase | Acetyl-CoA + Butyryl-CoA ⇌ CoA + 3-Oxohexanoyl-CoA | cytosol | 2.3.1.16, 2.3.1.9 | BN853_RS04750 or BN853_RS04750 | -
Lauroyl-CoA:acetyl-CoA C-acyltransferase | Acetyl-CoA + Lauroyl-CoA ⇌ CoA + 3-Oxotetradecanoyl-CoA | cytosol | 2.3.1.16 | BN853_RS04750 | -